Reactions with no subsystem in an organism or community that the file does not name (part 2 of 3)
Subsystem of GCA_000026225.1 (dienerlab/2026_strain_course), a genome-scale metabolic model of an organism or community that the file does not name. It holds 358 reactions and 339 genes.

105. L-Idonate:NAD oxidoreductase (rxn03953_c0), EC 1.1.1.264
   NAD + L-Idonate ⇌ H+ + NADH + 5-Dehydrogluconate  (cytosol)

106. D-glucarate transport via proton symport, reversible (rxn05572_c0), EC 2.A.3.1.-
   H+ [extracellular space] + D-Glucarate [extracellular space] ⇌ H+ [cytosol] + D-Glucarate [cytosol]
   Genes: CU928158_2_3772 or CU928158_2_83

107. glycine transport in/out via proton symport (rxn05582_c0), EC 2.A.3.1.-
   H+ [extracellular space] + Glycine [extracellular space] ⇌ H+ [cytosol] + Glycine [cytosol]
   Genes: CU928158_2_127 or CU928158_2_1365 or CU928158_2_2129 or CU928158_2_2404 or CU928158_2_2492 or CU928158_2_2737 or CU928158_2_3519 or CU928158_2_3894 or CU928158_2_4037 or CU928158_2_6 or CU928158_2_773

108. glycine transport in via sodium symport (periplasm) (rxn08661_c0)
   Na+ [extracellular space] + Glycine [extracellular space] ⇌ Glycine [cytosol] + Na+ [cytosol]
   Genes: CU928158_2_127 or CU928158_2_1365 or CU928158_2_2129 or CU928158_2_2404 or CU928158_2_2492 or CU928158_2_2737 or CU928158_2_3519 or CU928158_2_3894 or CU928158_2_4037 or CU928158_2_6 or CU928158_2_773

109. glycine oxidase (rxn23045_c0), EC 1.4.3.3, 1.4.3.19
   O2 + Glycine → H+ + H2O2 + Iminoglycine  (cytosol)

110. Myo-inositol transporter 1 (rxn05593_c0)
   H+ [extracellular space] + L-Inositol [extracellular space] ⇌ H+ [cytosol] + L-Inositol [cytosol]

111. Na+/myo-inositol symporter (periplasm) (rxn08752_c0)
   Na+ [extracellular space] + L-Inositol [extracellular space] ⇌ L-Inositol [cytosol] + Na+ [cytosol]

112. potassium irreversible transport via proton symporter (rxn05595_c0), EC 2.A.37.-.-
   H+ [cytosol] + K+ [extracellular space] ⇌ H+ [extracellular space] + K+ [cytosol]
   Genes: CU928158_2_13 or CU928158_2_1646 or CU928158_2_1665 or CU928158_2_1670 or CU928158_2_1843 or CU928158_2_1876 or CU928158_2_2240 or CU928158_2_3105 or CU928158_2_3153 or CU928158_2_3445 or CU928158_2_3829 or CU928158_2_51 or CU928158_2_52 or CU928158_2_741

113. maltose transport via PEP:Pyr PTS (rxn05607_c0)
   Phosphoenolpyruvate [cytosol] + Maltose [extracellular space] → Pyruvate [cytosol] + maltose-6-phosphate [cytosol]
   Genes: CU928158_2_1727 or CU928158_2_2307

114. D-mannose transport via PEP:Pyr PTS (rxn05610_c0)
   Phosphoenolpyruvate [cytosol] + D-Mannose [extracellular space] → Pyruvate [cytosol] + D-mannose-6-phosphate [cytosol]
   Genes: CU928158_2_1173 or CU928158_2_1174 or CU928158_2_1175 or CU928158_2_3803 or CU928158_2_3851

115. D-mannose transport in via proton symport (rxn05611_c0)
   H+ [extracellular space] + D-Mannose [extracellular space] ⇌ H+ [cytosol] + D-Mannose [cytosol]
   Genes: CU928158_2_2737

116. mannitol transport via PEP:Pyr PTS (rxn05617_c0)
   Phosphoenolpyruvate [cytosol] + D-Mannitol [extracellular space] → Pyruvate [cytosol] + D-mannitol-1-phosphate [cytosol]
   Genes: CU928158_2_2721 or CU928158_2_2722 or CU928158_2_3411

117. Na(+)-transporting ATPase (rxn05622_c0), EC 3.6.3.7, 7.2.2.1, 7.2.2.3
   H2O [cytosol] + ATP [cytosol] + Na+ [cytosol] → Phosphate [cytosol] + H+ [cytosol] + ADP [cytosol] + Na+ [extracellular space]
   Genes: CU928158_2_25 or CU928158_2_26 or CU928158_2_2974 or CU928158_2_2976 or CU928158_2_2977 or CU928158_2_3814 or CU928158_2_3816

118. propionate transp or t in via proton symp or t (rxn05634_c0), EC 2.A.20.-.-
   H+ [extracellular space] + Propionate [extracellular space] ⇌ H+ [cytosol] + Propionate [cytosol]

119. Na+/Propionate symporter (periplasm) (rxn09171_c0)
   Na+ [extracellular space] + Propionate [extracellular space] ⇌ Propionate [cytosol] + Na+ [cytosol]

120. L-rhamnose transport via proton symport (rxn05646_c0)
   H+ [extracellular space] + L-Rhamnose [extracellular space] ⇌ H+ [cytosol] + L-Rhamnose [cytosol]
   Genes: CU928158_2_3650

121. salicin transport via PEP:Pyr PTS (rxn05647_c0)
   Phosphoenolpyruvate [cytosol] + Salicin [extracellular space] → Pyruvate [cytosol] + Salicin-6P [cytosol]
   Genes: CU928158_2_334

122. D-sorbitol transport in via proton symport (rxn05648_c0)
   H+ [extracellular space] + Sorbitol [extracellular space] ⇌ H+ [cytosol] + Sorbitol [cytosol]
   Genes: CU928158_2_2737

123. D-serine transport via proton symport (rxn05649_c0), EC 2.A.3.1.-
   H+ [extracellular space] + D-Serine [extracellular space] ⇌ H+ [cytosol] + D-Serine [cytosol]
   Genes: CU928158_2_127 or CU928158_2_1365 or CU928158_2_2404 or CU928158_2_2492 or CU928158_2_3519 or CU928158_2_4037

124. sucrose transport via PEP:Pyr PTS (rxn05655_c0)
   Phosphoenolpyruvate [cytosol] + Sucrose [extracellular space] → Pyruvate [cytosol] + 6-Phosphosucrose [cytosol]
   Genes: CU928158_2_3803 or CU928158_2_4090

125. L-tryptophan transport in via proton symport (rxn05663_c0), EC 2.A.3.1.-
   H+ [extracellular space] + L-Tryptophan [extracellular space] ⇌ H+ [cytosol] + L-Tryptophan [cytosol]
   Genes: CU928158_2_1041 or CU928158_2_127 or CU928158_2_1365 or CU928158_2_1397 or CU928158_2_2129 or CU928158_2_2404 or CU928158_2_2492 or CU928158_2_2985 or CU928158_2_3519 or CU928158_2_3789 or CU928158_2_380 or CU928158_2_4037

126. D-galacturonate transport via proton symport, reversible (rxn05673_c0), EC 2.A.1.14.-
   H+ [extracellular space] + D-Galacturonate [extracellular space] ⇌ H+ [cytosol] + D-Galacturonate [cytosol]
   Genes: CU928158_2_4150

127. Xanthosine transport via proton symport (rxn05680_c0)
   H+ [extracellular space] + Xanthosine [extracellular space] ⇌ H+ [cytosol] + Xanthosine [cytosol]
   Genes: CU928158_2_2761 or CU928158_2_706

128. Butyrate transport via proton symport, reversible (rxn05683_c0)
   H+ [extracellular space] + Butyrate [extracellular space] ⇌ H+ [cytosol] + Butyrate [cytosol]
   Genes: CU928158_2_871

129. Adonitol transport in via proton symport (rxn05685_c0)
   H+ [extracellular space] + Ribitol [extracellular space] ⇌ H+ [cytosol] + Ribitol [cytosol]
   Genes: CU928158_2_2064 or CU928158_2_2071

130. L-fucose transport via proton symport (rxn05691_c0)
   H+ [extracellular space] + L-Fucose [extracellular space] ⇌ H+ [cytosol] + L-Fucose [cytosol]
   Genes: CU928158_2_1047 or CU928158_2_1472 or CU928158_2_2122 or CU928158_2_2393 or CU928158_2_312 or CU928158_2_3831 or CU928158_2_4052 or CU928158_2_4076

131. L-alanine transport via ABC system (periplasm) (rxn08097_c0), EC 3.6.3.22
   H2O [cytosol] + ATP [cytosol] + L-Alanine [extracellular space] → Phosphate [cytosol] + H+ [cytosol] + ADP [cytosol] + L-Alanine [cytosol]
   Genes: CU928158_2_1096 or CU928158_2_2325 or CU928158_2_2672 or CU928158_2_3092 or CU928158_2_3257 or CU928158_2_3258 or CU928158_2_3260 or CU928158_2_3261 or CU928158_2_794 or CU928158_2_886

132. Chloride/proton antiport (rxn08233_c0)
   H+ [cytosol] + 2 Cl- [extracellular space] ⇌ 2 Cl- [cytosol] + H+ [extracellular space]
   Genes: CU928158_2_717

133. L-carnitine outward transport (H+ antiport) (rxn08262_c0)
   H+ [extracellular space] + Carnitine [extracellular space] ⇌ H+ [cytosol] + Carnitine [cytosol]
   Genes: CU928158_2_45

134. transport of l-carnitine [extraorganism-cytosol](secondary symport) (rxn12364_c0)
   H+ [extracellular space] + Carnitine [periplasm] ⇌ H+ [cytosol] + Carnitine [cytosol]
   Genes: CU928158_2_45

135. D-lactate transport via proton symport (periplasm) (rxn08350_c0)
   H+ [extracellular space] + D-Lactate [extracellular space] ⇌ H+ [cytosol] + D-Lactate [cytosol]
   Genes: CU928158_2_3418

136. transport of d-lactate [extraorganism-cytosol](secondary symport) (rxn12366_c0)
   H+ [extracellular space] + D-Lactate [periplasm] ⇌ H+ [cytosol] + D-Lactate [cytosol]
   Genes: CU928158_2_3418

137. Fructose transport via PEP:Pyr PTS (f6p generating) (periplasm) (rxn08535_c0)
   Phosphoenolpyruvate [cytosol] + D-Fructose [extracellular space] → Pyruvate [cytosol] + D-fructose-6-phosphate [cytosol]
   Genes: CU928158_2_1173 or CU928158_2_1174 or CU928158_2_1175 or CU928158_2_2141 or CU928158_2_2143 or CU928158_2_2255 or CU928158_2_2629 or CU928158_2_3597 or CU928158_2_3601 or CU928158_2_3602 or CU928158_2_3803 or CU928158_2_3851 or CU928158_2_696 or CU928158_2_723

138. D-galactonate transport via proton symport (periplasm) (rxn08578_c0)
   H+ [extracellular space] + D-Galactonate [extracellular space] ⇌ H+ [cytosol] + D-Galactonate [cytosol]
   Genes: CU928158_2_1439 or CU928158_2_1442 or CU928158_2_2752 or CU928158_2_2816 or CU928158_2_3398 or CU928158_2_3772 or CU928158_2_4027 or CU928158_2_83

139. D-Galactono-1,4-lactone hydroxyacylhydrolase (rxn02174_c0), EC 3.1.1.25
   H2O + D-Galactono-1,4-lactone ⇌ H+ + D-Galactonate  (cytosol)

140. hydrogen peroxide transport via diffusion (external) (rxn08685_c0)
   H2O2 [cytosol] ⇌ H2O2 [extracellular space]
   Genes: CU928158_2_1396 or CU928158_2_1529 or CU928158_2_1841 or CU928158_2_1842 or CU928158_2_2605 or CU928158_2_880 or CU928158_2_998

141. Mercury (Hg+2) ABC transporter (periplasm) (rxn08715_c0)
   H2O [cytosol] + ATP [cytosol] + Hg2+ [cytosol] → Phosphate [cytosol] + H+ [cytosol] + ADP [cytosol] + Hg2+ [extracellular space]
   Genes: CU928158_2_3272 or CU928158_2_492

142. mercury (Hg+2) transport out via proton antiport (periplasm) (rxn08716_c0)
   Hg2+ [cytosol] + H+ [extracellular space] ⇌ H+ [cytosol] + Hg2+ [extracellular space]
   Genes: CU928158_2_3644

143. L-idonate transport via proton symport, reversible (periplasm) (rxn08742_c0), EC 3.6.3.-
   H+ [extracellular space] + L-Idonate [extracellular space] ⇌ H+ [cytosol] + L-Idonate [cytosol]
   Genes: CU928158_2_3214 or CU928158_2_3242 or CU928158_2_3757

144. K(+)-importing ATPase (rxn08762_c0), EC 3.6.3.10, 3.6.3.12, 7.2.2.d
   H2O [cytosol] + ATP [cytosol] + K+ [extracellular space] → Phosphate [cytosol] + H+ [cytosol] + ADP [cytosol] + K+ [cytosol]
   Genes: CU928158_2_2291 or CU928158_2_2293 or CU928158_2_326 or CU928158_2_327 or CU928158_2_328 or CU928158_2_330 or CU928158_2_630 or CU928158_2_631 or CU928158_2_632 or CU928158_2_633 or CU928158_2_634 or CU928158_2_635 or CU928158_2_636 or CU928158_2_637 or CU928158_2_638

145. maltotetraose transport via ABC system (periplasm) (rxn08877_c0), EC 3.6.3.18, 7.5.2.1
   H2O [cytosol] + ATP [cytosol] + Maltotetraose [extracellular space] → Phosphate [cytosol] + H+ [cytosol] + ADP [cytosol] + Maltotetraose [cytosol]
   Genes: CU928158_2_1205 or CU928158_2_1425 or CU928158_2_3252 or CU928158_2_3896 or CU928158_2_3897 or CU928158_2_3899 or CU928158_2_691 or CU928158_2_929

146. maltose transport in via proton symport (rxn09673_c0)
   Maltose [extracellular space] + H+ [extracellular space] ⇌ H+ [cytosol] + Maltose [cytosol]
   Genes: CU928158_2_1205 or CU928158_2_1425 or CU928158_2_2144 or CU928158_2_2156 or CU928158_2_3252 or CU928158_2_3895 or CU928158_2_3896 or CU928158_2_3897 or CU928158_2_3899 or CU928158_2_81 or CU928158_2_904 or CU928158_2_929

147. D-fructose transport in via proton symport (rxn09681_c0)
   H+ [extracellular space] + D-Fructose [extracellular space] ⇌ H+ [cytosol] + D-Fructose [cytosol]

148. S-adenosylmethionine permease SAM3 (rxn09696_c0)
   H+ [extracellular space] + S-Adenosyl-L-methionine [extracellular space] ⇌ H+ [cytosol] + S-Adenosyl-L-methionine [cytosol]
   Genes: CU928158_2_2129

149. Lead (Pb+2) ABC transporter (rxn10344_c0)
   H2O [cytosol] + ATP [cytosol] + Pb [cytosol] → Phosphate [cytosol] + H+ [cytosol] + ADP [cytosol] + Pb [extracellular space]
   Genes: CU928158_2_3272 or CU928158_2_492

150. H+/K+ gastric/non-gastric P-ATPase and ABC ATPase (rxn10558_c0)
   H2O [cytosol] + ATP [cytosol] + K+ [extracellular space] → Phosphate [cytosol] + ADP [cytosol] + H+ [extracellular space] + K+ [cytosol]
   Genes: CU928158_2_2291 or CU928158_2_2293 or CU928158_2_326 or CU928158_2_327 or CU928158_2_328 or CU928158_2_330 or CU928158_2_630 or CU928158_2_631 or CU928158_2_632 or CU928158_2_633 or CU928158_2_634 or CU928158_2_635 or CU928158_2_636 or CU928158_2_637 or CU928158_2_638

151. ydroxyphenylacetate transport in via proton symporter (rxn10559_c0)
   H+ [extracellular space] + 4-Hydroxyphenylacetate [extracellular space] ⇌ H+ [cytosol] + 4-Hydroxyphenylacetate [cytosol]
   Genes: CU928158_2_4067

152. Na+/K+-exchanging ATPase (rxn10578_c0)
   H2O [cytosol] + ATP [cytosol] + Na+ [cytosol] + K+ [extracellular space] → Phosphate [cytosol] + H+ [cytosol] + ADP [cytosol] + Na+ [extracellular space] + K+ [cytosol]
   Genes: CU928158_2_2291 or CU928158_2_2293 or CU928158_2_326 or CU928158_2_327 or CU928158_2_328 or CU928158_2_330 or CU928158_2_630 or CU928158_2_631 or CU928158_2_632 or CU928158_2_633 or CU928158_2_634 or CU928158_2_635 or CU928158_2_636 or CU928158_2_637 or CU928158_2_638

153. potassium sodium antiporter (rxn10820_c0)
   Na+ [extracellular space] + K+ [cytosol] ⇌ Na+ [cytosol] + K+ [extracellular space]
   Genes: CU928158_2_13 or CU928158_2_1646 or CU928158_2_1665 or CU928158_2_1670 or CU928158_2_1843 or CU928158_2_1876 or CU928158_2_2240 or CU928158_2_3105 or CU928158_2_3153 or CU928158_2_3445 or CU928158_2_3829 or CU928158_2_51 or CU928158_2_52 or CU928158_2_741

154. L-arabinose transport via ABC system (rxn10822_c0)
   H2O [cytosol] + ATP [cytosol] + D-Arabinose [extracellular space] → Phosphate [cytosol] + H+ [cytosol] + ADP [cytosol] + D-Arabinose [cytosol]
   Genes: CU928158_2_1046 or CU928158_2_1047 or CU928158_2_1048 or CU928158_2_1205 or CU928158_2_1472 or CU928158_2_2122 or CU928158_2_312 or CU928158_2_3831 or CU928158_2_4052 or CU928158_2_4075 or CU928158_2_4077 or CU928158_2_4078

155. D-Arabinose transport via proton symport (rxn12574_c0)
   H+ [extracellular space] + D-Arabinose [extracellular space] ⇌ H+ [cytosol] + D-Arabinose [cytosol]
   Genes: CU928158_2_1451 or CU928158_2_1457 or CU928158_2_2055 or CU928158_2_2144 or CU928158_2_2377 or CU928158_2_2737 or CU928158_2_3277 or CU928158_2_3333 or CU928158_2_3586 or CU928158_2_3894 or CU928158_2_3943 or CU928158_2_778 or CU928158_2_81 or CU928158_2_845

156. CoA transporter (rxn10832_c0)
   CoA [extracellular space] ⇌ CoA [cytosol]

157. ATP phosphohydrolase (polar-amino-acid-importing) (rxn10862_c0), EC 3.6.3.21
   H2O [cytosol] + ATP [cytosol] + Glycine [extracellular space] → Phosphate [cytosol] + H+ [cytosol] + ADP [cytosol] + Glycine [cytosol]
   Genes: CU928158_2_1354 or CU928158_2_2104 or CU928158_2_364

158. Lactose transport via PEP:Pyr PTS (rxn10865_c0)
   Phosphoenolpyruvate [cytosol] + LACT [extracellular space] → Pyruvate [cytosol] + Lactose-6-phosphate [cytosol]
   Genes: CU928158_2_3742

159. ATP phosphohydrolase (polar-amino-acid-importing) (rxn10883_c0), EC 3.6.3.21
   H2O [cytosol] + ATP [cytosol] + L-Serine [extracellular space] → Phosphate [cytosol] + H+ [cytosol] + ADP [cytosol] + L-Serine [cytosol]
   Genes: CU928158_2_1096 or CU928158_2_2325 or CU928158_2_2672 or CU928158_2_3089 or CU928158_2_3090 or CU928158_2_3091 or CU928158_2_3092 or CU928158_2_3257 or CU928158_2_3258 or CU928158_2_3260 or CU928158_2_3261 or CU928158_2_794 or CU928158_2_886

160. rxn11140 (rxn11140_c0)
   H2O [cytosol] + ATP [cytosol] + Maltodextrin [extracellular space] → Phosphate [cytosol] + H+ [cytosol] + ADP [cytosol] + Maltodextrin [cytosol]
   Genes: CU928158_2_1205 or CU928158_2_1425 or CU928158_2_3252 or CU928158_2_3899 or CU928158_2_929

161. rxn11334 (rxn11334_c0)
   H+ [extracellular space] + Nicotinamide [extracellular space] ⇌ H+ [cytosol] + Nicotinamide [cytosol]
   Genes: CU928158_2_1344 or CU928158_2_1345 or CU928158_2_4248

162. transport of lactate [extraorganism-cytosol](secondary symport) (rxn12365_c0)
   H+ [extracellular space] + L-Lactate [periplasm] ⇌ H+ [cytosol] + L-Lactate [cytosol]
   Genes: CU928158_2_3418

163. L-lactate reversible transport via proton symport (rxn05602_c0)
   H+ [extracellular space] + L-Lactate [extracellular space] ⇌ H+ [cytosol] + L-Lactate [cytosol]
   Genes: CU928158_2_3418

164. L-lactate transport out via proton antiport (rxn10818_c0)
   L-Lactate [cytosol] + H+ [extracellular space] → H+ [cytosol] + L-Lactate [extracellular space]
   Genes: CU928158_2_3418

165. transport of fumarate [extraorganism-cytosol](secondary symport) (rxn12423_c0)
   H+ [extracellular space] + Fumarate [periplasm] ⇌ H+ [cytosol] + Fumarate [cytosol]
   Genes: CU928158_2_1349 or CU928158_2_1439 or CU928158_2_1442 or CU928158_2_1656 or CU928158_2_2263 or CU928158_2_2752 or CU928158_2_2816 or CU928158_2_3341 or CU928158_2_3398 or CU928158_2_3950 or CU928158_2_3962 or CU928158_2_4027 or CU928158_2_4064 or CU928158_2_4166 or CU928158_2_4167

166. Transport of dicarboxylates, extracellular (rxn05561_c0), EC 2.A.56.-.-
   2 H+ [extracellular space] + Fumarate [extracellular space] ⇌ 2 H+ [cytosol] + Fumarate [cytosol]
   Genes: CU928158_2_1349 or CU928158_2_1439 or CU928158_2_1442 or CU928158_2_1656 or CU928158_2_2263 or CU928158_2_2752 or CU928158_2_2816 or CU928158_2_3341 or CU928158_2_3398 or CU928158_2_3950 or CU928158_2_3962 or CU928158_2_4027 or CU928158_2_4064 or CU928158_2_4166 or CU928158_2_4167

167. FUMt3 (rxn10901_c0)
   Fumarate [cytosol] + H+ [extracellular space] → H+ [cytosol] + Fumarate [extracellular space]
   Genes: CU928158_2_1349 or CU928158_2_1439 or CU928158_2_1442 or CU928158_2_1656 or CU928158_2_2263 or CU928158_2_2752 or CU928158_2_2816 or CU928158_2_3341 or CU928158_2_3398 or CU928158_2_3950 or CU928158_2_3962 or CU928158_2_4027 or CU928158_2_4064 or CU928158_2_4166 or CU928158_2_4167

168. transport of no3- [extraorganism-cytosol](secondary symport) (rxn12431_c0)
   H+ [extracellular space] + Nitrate [periplasm] ⇌ H+ [cytosol] + Nitrate [cytosol]
   Genes: CU928158_2_1638 or CU928158_2_171

169. nitrate transport in via proton symport (rxn05627_c0)
   Nitrate [extracellular space] + H+ [extracellular space] ⇌ H+ [cytosol] + Nitrate [cytosol]
   Genes: CU928158_2_1638 or CU928158_2_171

170. NO3t3 (rxn10977_c0)
   Nitrate [cytosol] + H+ [extracellular space] → H+ [cytosol] + Nitrate [extracellular space]
   Genes: CU928158_2_1638 or CU928158_2_171

171. nitrate-transporting ATPase (rxn05171_c0), EC 3.6.3.26, 7.3.2.e
   H2O [cytosol] + ATP [cytosol] + Nitrate [extracellular space] → Phosphate [cytosol] + H+ [cytosol] + ADP [cytosol] + Nitrate [cytosol]
   Genes: CU928158_2_2178 or CU928158_2_2181

172. transport of p-hydroxybenzoate [extraorganism-cytosol](secondary symport) (rxn12433_c0)
   H+ [extracellular space] + 4-Hydroxybenzoate [periplasm] ⇌ H+ [cytosol] + 4-Hydroxybenzoate [cytosol]
   Genes: CU928158_2_2466 or CU928158_2_3060 or CU928158_2_3378

173. 4-Hydroxybenzoate transport via proton symport (rxn12549_c0)
   H+ [extracellular space] + 4-Hydroxybenzoate [extracellular space] ⇌ H+ [cytosol] + 4-Hydroxybenzoate [cytosol]
   Genes: CU928158_2_2466 or CU928158_2_3060 or CU928158_2_3378

174. transport of benzoate [periplasm-cytosol](secondary symport) irreversible (rxn12435_c0)
   H+ [extracellular space] + Benzoate [extracellular space] ⇌ H+ [cytosol] + Benzoate [cytosol]
   Genes: CU928158_2_2263 or CU928158_2_2466 or CU928158_2_3341 or CU928158_2_3378 or CU928158_2_4064

175. transport of l-tyrosine [extraorganism-cytosol](secondary symport) (rxn12459_c0)
   H+ [extracellular space] + L-Tyrosine [periplasm] ⇌ H+ [cytosol] + L-Tyrosine [cytosol]
   Genes: CU928158_2_1041 or CU928158_2_127 or CU928158_2_1365 or CU928158_2_1397 or CU928158_2_2129 or CU928158_2_2404 or CU928158_2_2492 or CU928158_2_2985 or CU928158_2_3519 or CU928158_2_380 or CU928158_2_4037

176. TYRt6 (rxn05301_c0), EC 2.A.3.1.-
   H+ [extracellular space] + L-Tyrosine [extracellular space] ⇌ H+ [cytosol] + L-Tyrosine [cytosol]
   Genes: CU928158_2_1041 or CU928158_2_127 or CU928158_2_1365 or CU928158_2_1397 or CU928158_2_2129 or CU928158_2_2404 or CU928158_2_2492 or CU928158_2_2985 or CU928158_2_3519 or CU928158_2_380 or CU928158_2_4037

177. L-tyrosine transport in via proton antiport (vacuolar) (rxn13411_c0)
   L-Tyrosine [cytosol] + H+ [extracellular space] → H+ [cytosol] + L-Tyrosine [extracellular space]
   Genes: CU928158_2_1041 or CU928158_2_127 or CU928158_2_1365 or CU928158_2_1397 or CU928158_2_2129 or CU928158_2_2404 or CU928158_2_2492 or CU928158_2_2985 or CU928158_2_3519 or CU928158_2_380 or CU928158_2_4037

178. transport of fe+2 [extraorganism-cytosol](secondary symport) (rxn12504_c0)
   H+ [extracellular space] + Fe2+ [periplasm] → H+ [cytosol] + Fe2+ [cytosol]
   Genes: CU928158_2_1804 or CU928158_2_1805 or CU928158_2_2837 or CU928158_2_3644

179. Transport of Fe2+ (rxn08473_c0)
   H+ [extracellular space] + Fe2+ [extracellular space] ⇌ H+ [cytosol] + Fe2+ [cytosol]
   Genes: CU928158_2_1804 or CU928158_2_1805 or CU928158_2_2837 or CU928158_2_3644

180. iron (Fe+2) transport out via proton antiport (periplasm) (rxn08474_c0)
   Fe2+ [cytosol] + H+ [extracellular space] → H+ [cytosol] + Fe2+ [extracellular space]
   Genes: CU928158_2_1804 or CU928158_2_1805 or CU928158_2_2837 or CU928158_2_3644

181. iron (II) transport via ABC system (rxn05555_c0)
   H2O [cytosol] + ATP [cytosol] + Fe2+ [extracellular space] → Phosphate [cytosol] + H+ [cytosol] + Fe2+ [cytosol] + ADP [cytosol]
   Genes: CU928158_2_1325 or CU928158_2_167 or CU928158_2_2271 or CU928158_2_2380 or CU928158_2_320 or CU928158_2_3272 or CU928158_2_328 or CU928158_2_3979 or CU928158_2_492 or CU928158_2_501 or CU928158_2_502 or CU928158_2_632 or CU928158_2_637 or CU928158_2_821 or CU928158_2_822 or CU928158_2_823

182. Glycerol transport via proton symport (rxn12529_c0)
   H+ [extracellular space] + Glycerol [extracellular space] → H+ [cytosol] + Glycerol [cytosol]
   Genes: CU928158_2_3749 or CU928158_2_861

183. stearoyl-cardiolipin synthase (rxn10336_c0)
   2 Phosphatidylglycerol dioctadecanoyl ⇌ Glycerol + Stearoylcardiolipin (B. subtilis)  (cytosol)

184. isoheptadecanoyl-cardiolipin synthase (rxn10337_c0)
   2 Diisoheptadecanoylphosphatidylglycerol ⇌ Glycerol + Isoheptadecanoylcardiolipin (B. subtilis)  (cytosol)

185. anteisoheptadecanoyl-cardiolipin synthase (rxn10338_c0)
   2 Dianteisoheptadecanoylphosphatidylglycerol ⇌ Glycerol + Anteisoheptadecanoylcardiolipin (B. subtilis)  (cytosol)

186. Xylitol transport via proton symport (rxn12532_c0)
   H+ [extracellular space] + Xylitol [extracellular space] ⇌ H+ [cytosol] + Xylitol [cytosol]
   Genes: CU928158_2_2737

187. Itaconate transport via proton symport (rxn12562_c0)
   2 H+ [extracellular space] + Itaconate [extracellular space] ⇌ 2 H+ [cytosol] + Itaconate [cytosol]
   Genes: CU928158_2_1439 or CU928158_2_1442 or CU928158_2_2263 or CU928158_2_2752 or CU928158_2_2816 or CU928158_2_3341 or CU928158_2_3398 or CU928158_2_4027 or CU928158_2_4064

188. Mannitol transport via proton symport (rxn12587_c0)
   H+ [extracellular space] + D-Mannitol [extracellular space] ⇌ H+ [cytosol] + D-Mannitol [cytosol]
   Genes: CU928158_2_2737

189. Agmatine transport via proton antiport (rxn12597_c0)
   Agmatine [cytosol] + 2 H+ [extracellular space] → 2 H+ [cytosol] + Agmatine [extracellular space]
   Genes: CU928158_2_1795 or CU928158_2_2297

190. Cellobiose transport via proton symport (rxn12598_c0)
   H+ [extracellular space] + CELB [extracellular space] ⇌ H+ [cytosol] + CELB [cytosol]
   Genes: CU928158_2_2144 or CU928158_2_3735 or CU928158_2_81

191. NADP transporter (rxn13360_c0)
   NADP [cytosol] ⇌ NADP [extracellular space]
   Genes: CU928158_2_1344 or CU928158_2_1345

192. NADH-Ubiquinone Oxidoreductase (Na+ translocating) (rxn13753_c0)
   H+ [cytosol] + NADH [cytosol] + 2 Na+ [cytosol] + Ubiquinone-8 [cytosol] → NAD [cytosol] + 2 Na+ [extracellular space] + Ubiquinol-8 [cytosol]
   Genes: CU928144_1_39 or CU928158_2_1290 or CU928158_2_13 or CU928158_2_1439 or CU928158_2_1442 or CU928158_2_1646 or CU928158_2_1670 or CU928158_2_1807 or CU928158_2_1843 or CU928158_2_1876 or CU928158_2_2493 or CU928158_2_2752 or CU928158_2_28 or CU928158_2_2816 or CU928158_2_2982 or CU928158_2_3018 or CU928158_2_3333 or CU928158_2_3341 or CU928158_2_3398 or CU928158_2_3445 or CU928158_2_3731 or CU928158_2_3943 or CU928158_2_4027 or CU928158_2_741

193. 4-Aminobutyrate transport via ABC system (rxn13794_c0)
   H2O [cytosol] + ATP [cytosol] + GABA [extracellular space] → Phosphate [cytosol] + H+ [cytosol] + ADP [cytosol] + GABA [cytosol]
   Genes: CU928158_2_1205 or CU928158_2_1425 or CU928158_2_3252 or CU928158_2_3261 or CU928158_2_3263 or CU928158_2_3899 or CU928158_2_929

194. D-mannose transport via ABC system (rxn13849_c0)
   H2O [cytosol] + ATP [cytosol] + D-Mannose [extracellular space] → Phosphate [cytosol] + H+ [cytosol] + ADP [cytosol] + D-Mannose [cytosol]
   Genes: CU928158_2_1568 or CU928158_2_1612 or CU928158_2_1614 or CU928158_2_2156 or CU928158_2_3252 or CU928158_2_3360 or CU928158_2_3899 or CU928158_2_907 or CU928158_2_929

195. D-mannitol transport via ABC system (rxn13853_c0)
   H2O [cytosol] + ATP [cytosol] + D-Mannitol [extracellular space] → Phosphate [cytosol] + H+ [cytosol] + ADP [cytosol] + D-Mannitol [cytosol]
   Genes: CU928158_2_1205 or CU928158_2_1425 or CU928158_2_3252 or CU928158_2_3899

196. Deoxycholate transporter (rxn43262_c0)
   H+ [cytosol] + Deoxycholate [cytosol] ⇌ H+ [extracellular space] + Deoxycholate [extracellular space]
   Genes: CU928158_2_1290 or CU928158_2_2053 or CU928158_2_2054 or CU928158_2_2425 or CU928158_2_2890 or CU928158_2_3086 or CU928158_2_356 or CU928158_2_357 or CU928158_2_650

197. N acetylgalactosamine via PTS (rxn90046_c0)
   H+ [cytosol] + Phosphoenolpyruvate [cytosol] + N-Acetyl-D-chondrosamine [extracellular space] → Pyruvate [cytosol] + N-Acetyl-D-galactosamine 6-phosphate [cytosol]
   Genes: CU928158_2_4127

198. H2Ot5 (rxn05319_c0)
   H2O [extracellular space] ⇌ H2O [cytosol]

199. CO2 transporter via diffusion (rxn05467_c0)
   CO2 [extracellular space] ⇌ CO2 [cytosol]

200. O2 transport via diffusion (rxn05468_c0)
   O2 [extracellular space] ⇌ O2 [cytosol]

201. 5-Methylthio-D-ribose transport in/out via proton symport (rxn05481_c0)
   H+ [extracellular space] + 5-Methylthio-D-ribose [extracellular space] ⇌ H+ [cytosol] + 5-Methylthio-D-ribose [cytosol]

202. Urea transport via facilitate diffusion (rxn05667_c0)
   Urea [extracellular space] ⇌ Urea [cytosol]

203. (R)-Propane-1,2-diol transport via diffusion (extracellular to periplasm) (rxn07919_c0)
   (R)-1,2-Propanediol [cytosol] ⇌ (R)-1,2-Propanediol [extracellular space]

204. (S)-Propane-1,2-diol transport via diffusion (extracellular to periplasm) (rxn07921_c0)
   1,2-Propanediol [cytosol] ⇌ 1,2-Propanediol [extracellular space]

205. acetaldehyde transport via diffusion (extracellular to periplasm) (rxn08032_c0)
   Acetaldehyde [cytosol] ⇌ Acetaldehyde [extracellular space]

206. Cyanide transport via diffusion (extracellular to periplasm) (rxn08276_c0)
   HCN [cytosol] ⇌ HCN [extracellular space]

207. Dimethyl sulfoxide transport via diffusion (extracellular to periplasm) (rxn08358_c0)
   DMSO [cytosol] ⇌ DMSO [extracellular space]

208. Dimethyl sulfide transport via diffusion (extracellular to periplasm) (rxn08359_c0)
   Methyl sulfide [cytosol] ⇌ Methyl sulfide [extracellular space]

209. ethanol transport via diffusion (extracellular to periplasm) (rxn08428_c0)
   Ethanol [cytosol] ⇌ Ethanol [extracellular space]

210. Glyceraldehyde transport via diffusion (extracellular to periplasm) (rxn08635_c0)
   D-Glyceraldehyde [cytosol] ⇌ D-Glyceraldehyde [extracellular space]

211. h2s transport (periplasm) (rxn08689_c0)
   H+ [cytosol] + H2S [cytosol] ⇌ H+ [extracellular space] + H2S [extracellular space]

212. hydrogen transport via diffusion (extracellular to periplasm) (rxn08691_c0)
   H2 [cytosol] ⇌ H2 [extracellular space]

213. Indole transport via diffusion (extracellular to periplasm) (rxn08751_c0)
   indol [cytosol] ⇌ indol [extracellular space]

214. molybdate transport via diffusion (extracellular to periplasm) (rxn08956_c0)
   Molybdate [cytosol] ⇌ Molybdate [extracellular space]

215. nitrious oxide transport via diffusion (extracellular to periplasm) (rxn08966_c0)
   Nitrous oxide [cytosol] ⇌ Nitrous oxide [extracellular space]

216. nitric oxide transport via diffusion (extracellular to periplasm) (rxn09008_c0)
   NO [cytosol] ⇌ NO [extracellular space]

217. propanal transport via diffusion (extracellular to periplasm) (rxn09169_c0)
   Propanal [cytosol] ⇌ Propanal [extracellular space]

218. Trimethylamine N-oxide transport via diffusion (extracellular to periplasm) (rxn09317_c0)
   (CH3)3NO [cytosol] ⇌ (CH3)3NO [extracellular space]

219. Methanethiol Transport (rxn10470_c0)
   MTTL [extracellular space] ⇌ MTTL [cytosol]

220. Methane Transport (rxn10471_c0)
   Methane [extracellular space] ⇌ Methane [cytosol]

221. CO transporter via diffusion (rxn10480_c0)
   H+ [extracellular space] + CO [cytosol] ⇌ H+ [cytosol] + CO [extracellular space]

222. Methanol diffusion (rxn10570_c0)
   Methanol [extracellular space] ⇌ Methanol [cytosol]

223. methanol:NAD+ oxidoreductase (rxn00430_c0), EC 1.1.1.244
   NAD + Methanol ⇌ H+ + NADH + Formaldehyde  (cytosol)

224. formaldehyde transport via diffusion (extracellular to periplasm) (rxn08461_c0)
   Formaldehyde [cytosol] ⇌ Formaldehyde [extracellular space]

225. Nitrogen exchange, diffusion (rxn10577_c0)
   N2 [extracellular space] ⇌ N2 [cytosol]

226. Ex16 (rxn31154_c0)
   hn [extracellular space] ⇌ hn [cytosol]

227. TrnRxn_cpd03662 (rxn39175_c0)
   n-Butanol [cytosol] ⇌ n-Butanol [extracellular space]

228. Acetone diffusion (rxn90022_c0)
   Acetone [cytosol] ⇌ Acetone [extracellular space]

229. rxn90023_c0
   1,3-Propanediol [cytosol] ⇌ 1,3-Propanediol [extracellular space]

230. skatole diffusion (rxn90147_c0)
   Skatole [extracellular space] ⇌ Skatole [cytosol]

231. Adenosyl cobinamide kinase (rxn03536_c0), EC 2.7.1.156
   ATP + Adenosyl cobinamide → H+ + ADP + Adenosyl cobinamide phosphate  (cytosol)

232. Adenosyl cobinamide phosphate guanyltransferase (rxn03537_c0), EC 2.7.7.62
   GTP + Adenosyl cobinamide phosphate ⇌ PPi + Adenosylcobinamide-GDP  (cytosol)

233. Riboflavin permease (rxn05224_c0)
   Riboflavin [extracellular space] ⇌ Riboflavin [cytosol]

234. b-ketoacyl synthetase (Iso-C17:0) (rxn05275_c0)
   17 H+ + 12 NADPH + 6 Malonyl-CoA + Isovaleryl-CoA → 5 H2O + 6 CO2 + 12 NADP + 7 CoA + fa11  (cytosol)

235. b-ketoacyl synthetase (Anteiso-C17:0) (rxn05276_c0)
   17 H+ + 12 NADPH + 6 Malonyl-CoA + 2-Methylbutyryl-CoA → 5 H2O + 6 CO2 + 12 NADP + 7 CoA + fa12  (cytosol)

236. LPS heptose kinase I (LPS core synthesis) (rxn08708_c0)
   ATP + heptosyl-heptosyl-kdo2-lipidA → H+ + ADP + phospho-heptosyl-heptosyl-kdo2-lipidA  (cytosol)

237. heptosyltransferase III (LPS core synthesis) (rxn08712_c0)
   ADP-L-glycero-D-manno-heptose + phospho-heptosyl-heptosyl-kdo2-lipidA ⇌ ADP + heptosyl-phospho-heptosyl-heptosyl-kdo2-lipidA  (cytosol)